2-Acyl-sn-glycero-3-phosphoethanolamine (N-C14:0) metabolism (SMP0695252)

Organism: Delftia acidovorans
Category: Metabolite Pathway / Metabolic
Propagated by homology from SMP0653515

Description
The metabolism of 1-Acyl-sn-glycero-3-phosphoethanolamine compounds represents a tightly coordinated sequence of biosynthetic and degradative processes that connect lipid metabolism with central carbon pathways such as glycolysis. The pathway typically begins with the formation of glycerol 3-phosphate, generated through the NADPH-dependent reduction of dihydroxyacetone phosphate (DHAP) by glycerol-3-phosphate dehydrogenase, linking the lipid pathway to glycolytic intermediates. This glycerol 3-phosphate then serves as a foundational scaffold for phospholipid biosynthesis. In the first acylation step, glycerol-3-phosphate acyltransferase transfers an acyl group from a corresponding acyl-CoA (such as lauroyl-, myristoyl-, or palmitoyl-CoA) to the sn-1 position, producing a lysophosphatidic acid (LysoPA) species. A second acyl chain, typically unsaturated, is added at the sn-2 position by 1-acylglycerol-3-phosphate O-acyltransferase, forming a fully acylated phosphatidic acid (PA). This PA is then activated by CDP-diglyceride synthetase using cytidine triphosphate (CTP) to yield CDP-diacylglycerol (CDP-DG), a key intermediate in the biosynthesis of phospholipids. Through the action of phosphatidylserine synthase, L-serine is incorporated to form phosphatidylserine (PS), which is subsequently decarboxylated by phosphatidylserine decarboxylase to produce phosphatidylethanolamine (PE). This PE can then undergo N-acylation of its ethanolamine headgroup, catalyzed by phospholipase A1, which transfers an additional acyl group (often saturated) from an acyl-CoA to form 1-Acyl-sn-glycero-3-phosphoethanolamine (N-acyl-PE). At this point, the N-acyl-PE molecule may function as a membrane-associated signaling or structural lipid. However, it can also be routed back into central metabolism. Glycerophosphoryl diester phosphodiesterase hydrolyzes the compound to yield 1-acyl-sn-glycerol 3-phosphate, ethanolamine, and a proton. The liberated ethanolamine is further catabolized by ethanolamine ammonia-lyase, which converts it into acetaldehyde and ammonia. Acetaldehyde is then oxidized by acetaldehyde dehydrogenase in the presence of NAD⁺ and Coenzyme A to form acetyl-CoA, a core metabolic intermediate that feeds directly into the TCA cycle or glycolysis via the acetyl-CoA.